A KEGG organism pathway
Organism: Sulfitobacter sp. S190 (Prokaryotes > Bacteria > Alphaproteobacteria > Sulfitobacter)
Genes are placed on KEGG's reference pathway by orthology. The organism may not use every step.
Only part of this genome's gene assignments is listed here.

Reactions
  L-Selenocysteine => L-Alanine + Hydrogen selenide. L-Selenocysteine + Reduced acceptor <=> Hydrogen selenide + L-Alanine + Acceptor (R03599, EC 4.4.1.16). Catalysed by cysteine desulfurase / selenocysteine lyase: K3756_08505.
  Hydrogen selenide => Selenophosphoric acid. ATP + Hydrogen selenide + H2O <=> AMP + Selenophosphoric acid + Orthophosphate (R03595, EC 2.7.9.3). Catalysed by selenide, water dikinase: selD (K3756_19095).
  Selenate => Adenylyl selenate. ATP + Selenate <=> Diphosphate + Adenylyl selenate (R04929, EC 2.7.7.4). Catalysed by sulfate adenylyltransferase: K3756_03910.
  L-Selenocysteine => L-Selenocystathionine. O-Phosphorylhomoserine + L-Selenocysteine <=> L-Selenocystathionine + Orthophosphate (R04944, EC 2.5.1.48). Catalysed by cystathionine gamma-synthase: K3756_11365.
  L-Selenocystathionine => Selenohomocysteine. L-Selenocystathionine + H2O <=> Selenohomocysteine + Ammonia + Pyruvate (R04941, EC 4.4.1.13). Catalysed by cysteine-S-conjugate beta-lyase: K3756_02475.
  Selenohomocysteine => L-Selenomethionine. Selenohomocysteine + 5-Methyltetrahydropteroyltri-L-glutamate <=> L-Selenomethionine + Tetrahydropteroyltri-L-glutamate (R09365, EC 2.1.1.13, 2.1.1.14). Catalysed by 5-methyltetrahydrofolate--homocysteine methyltransferase: bmt (K3756_07930), K3756_08490; 5-methyltetrahydropteroyltriglutamate--homocysteine methyltransferase: K3756_04375.
  L-Selenomethionine => Selenomethionyl-tRNA(Met). ATP + L-Selenomethionine + tRNA(Met) <=> AMP + Diphosphate + Selenomethionyl-tRNA(Met) (R04773, EC 6.1.1.10). Catalysed by methionyl-tRNA synthetase: metG (K3756_05780).
  L-Selenocysteine => L-Selenocystathionine. O-Succinyl-L-homoserine + L-Selenocysteine <=> L-Selenocystathionine + Succinate (R04946, EC 2.5.1.48). Catalysed by cystathionine gamma-synthase: K3756_11365.
  Selenite => Hydrogen selenide. Hydrogen selenide + 3 NADP+ + 3 H2O <=> Selenite + 3 NADPH + 5 H+ (R03596, EC 1.8.1.9). Catalysed by thioredoxin reductase (NADPH): trxB (K3756_03915), K3756_05055, K3756_08190.
  Methylselenic acid => Methaneselenol. 2 NADPH + 2 H+ + Methylselenic acid <=> 2 NADP+ + 2 H2O + Methaneselenol (R09372, EC 1.8.1.9). Catalysed by thioredoxin reductase (NADPH): trxB, K3756_05055, K3756_08190.

This pathway is Selenocompound metabolism - Sulfitobacter sp. S190.
KEGG pathway susq00450
Class: Metabolism > Metabolism of other amino acids
